One subsystem of AGORA2 Enterococcus faecalis B4267, a genome-scale metabolic model of Enterococcus faecalis B4267, version 2.01: 3 reactions and 1 gene.

1. Myo-Inositol 1-Phosphatase, EC 3.1.3.25
   H2O + 1D-myo-inositol 1-phosphate(2-) → myo-inositol + phosphate  (cytosol)
   Genes: SQE_RS15120

2. Myo-Inositol 3-Phosphatase, EC 3.1.3.25
   H2O + 1D-myo-inositol 3-phosphate(2-) → myo-inositol + phosphate  (cytosol)
   Genes: SQE_RS15120

3. Myo-Inositol 4-Phosphatase, EC 3.1.3.25
   H2O + 1D-myo-inositol 4-phosphate(2-) → myo-inositol + phosphate  (cytosol)
   Genes: SQE_RS15120

Subsystem: Inositol phosphate metabolism